Ubiquinone and other terpenoid-quinone biosynthesis in Coprococcus eutactus 2 (metagenomic species pangenome msp_0042)
Subsystem of Gut microbiome atlas model msp_0042, a genome-scale metabolic model of Coprococcus eutactus 2 (metagenomic species pangenome msp_0042). It holds 17 reactions.
The model file names no subsystems; reactions are grouped by the subsystem or pathway that their identifiers have in BiGG, VMH, KEGG or MetaCyc, so a group may be only a fragment of its pathway.

- 2-Oxoglutarate + L-Tyrosine <=> L-Glutamate + p-hydroxyphenylpyruvate in the cytosol. L-Tyrosine:2-oxoglutarate aminotransferase (EC 2.6.1.1, 2.6.1.1, 2.6.1.9, 2.6.1.5, 2.6.1.57, 2.6.1.9), no gene assigned.
- ATP + CoA + H+ + 4-Coumarate => PPi + AMP + 4-Coumaroyl-CoA in the cytosol. 4-Coumarate:CoA ligase (AMP-forming) (EC 6.2.1.12), no gene assigned.
- Chorismate <=> Isochorismate in the cytosol. Chorismate hydroxymutase (EC 5.4.4.2, 5.4.99.6), no gene assigned.
- 2-Oxoglutarate + H+ + Isochorismate => CO2 + 2-Succinyl-5-enolpyruvyl-6-hydroxy-3-cyclohexene-1-carboxylate in the cytosol. 2-succinyl-5-enolpyruvyl-6-hydroxy-3-cyclohexene-1-carboxylate (EC 2.2.1.9), no gene assigned.
- 2-Succinyl-5-enolpyruvyl-6-hydroxy-3-cyclohexene-1-carboxylate => Pyruvate + SHCHC in the cytosol. 2-succinyl-6-hydroxy-2,4-cyclohexadiene-1-carboxylate synthase (EC 4.2.99.20), no gene assigned.
- SHCHC => H2O + Succinylbenzoate in the cytosol. O-succinylbenzoate-CoA synthase (EC 4.2.1.-, 4.2.1.113), no gene assigned.
- ATP + CoA + H+ + Succinylbenzoate => PPi + AMP + Succinylbenzoyl-CoA in the cytosol. O-Succinylbenzoate:CoA ligase (AMP-forming) (EC 6.2.1.26), no gene assigned.
- S-Adenosyl-L-methionine + 2-Hexaprenyl-6-methoxy-1,4-benzoquinone => S-Adenosyl-homocysteine + H+ + 2-Hexaprenyl-3-methyl-6-methoxy-1,4-benzoquinone in the cytosol. rxn03391 (EC 2.1.1.-), no gene assigned.
- S-Adenosyl-L-methionine + 2-Octaprenyl-3-methyl-5-hydroxy-6-methoxy-1,4-benzoquinone <=> S-Adenosyl-homocysteine + Ubiquinone-8 in the cytosol. 3-demethylubiquinone-9 3-o-methyltransferase (EC 2.1.1.64), no gene assigned.
- S-Adenosyl-L-methionine + 3-Polyprenylcatechol <=> S-Adenosyl-homocysteine + 2-Polyprenyl-6-methoxyphenol in the cytosol. S-adenosyl-L-methionine:3-polyprenylcatechol 1-O-methyltransferase (EC 2.1.1.-), no gene assigned.
- S-Adenosyl-L-methionine + 2-Octaprenyl-6-hydroxyphenol => S-Adenosyl-homocysteine + H+ + 2-Octaprenyl-6-methoxyphenol in the cytosol. 2-octaprenyl-6-hydroxyphenol methylase (EC 2.1.1.64), no gene assigned.
- S-Adenosyl-L-methionine + 2-Octaprenyl-6-methoxy-1,4-benzoquinone => S-Adenosyl-homocysteine + H+ + 2-Octaprenyl-3-methyl-6-methoxy-1,4-benzoquinone in the cytosol. rxn03397 (EC 2.1.1.-), no gene assigned.
- H2O + 1,4-Dihydroxy-2-naphthoyl-CoA => CoA + H+ + 1-4-Dihydroxy-2-naphthoate in the cytosol. rxn05023 (EC 3.1.2.-), no gene assigned.
- 1-4-Dihydroxy-2-naphthoate + Phytyl diphosphate => CO2 + PPi + H+ + Demethylphylloquinone in the cytosol. rxn04673 (EC 2.5.1.-), no gene assigned.
- S-Adenosyl-L-methionine + Demethylphylloquinone => S-Adenosyl-homocysteine + H+ + Vitamin K1 in the cytosol. rxn04674 (EC 2.1.1.-), no gene assigned.
- S-Adenosyl-L-methionine + H+ + 2dmmq7 => S-Adenosyl-homocysteine + mql7 in the cytosol. s-adenosylmethione:2-demethylmenaquinol methyltransferase (EC 2.1.1.-), no gene assigned.
- S-Adenosyl-L-methionine + 2-Methyl-6-phytylquinol => S-Adenosyl-homocysteine + H+ + 2,3-Dimethyl-5-phytylquinol in the cytosol. rxn07332 (EC 2.1.1.-, 2.1.1.295), no gene assigned.